One subsystem of AGORA 1.03 Leuconostoc gelidum JB7, a genome-scale metabolic model of Leuconostoc gelidum JB7: 21 reactions and 16 genes.

1. homoserine O-trans-acetylase, EC 2.3.1.31
   Acetyl-CoA + L-homoserine <-> O-Acetyl-L-homoserine + CoA  (cytosol)
   Genes: g.25724.CDS.1121

2. O-Acetyl-L-homoserine succinate-lyase (adding cysteine), EC 2.5.1.48
   O-Acetyl-L-homoserine + L-cysteine -> acetate + L-cystathionine + H+  (cytosol)
   Genes: 1229756.3.peg.375

3. cysteine synthase (Thiosulfate)
   O-Acetyl-L-serine + Reduced thioredoxin + thiosulfate(2-) <-> acetate + L-cysteine + H+ + Sulfite + Oxidized thioredoxin  (cytosol)

4. Cysteine Desulfhydrase, EC 4.4.1.1, 4.4.1.28, 4.4.1.8
   L-cysteine + H2O -> Hydrogen sulfide + Ammonium + pyruvate  (cytosol)
   Genes: g.25724.CDS.143 or g.25724.CDS.632

5. cysteine synthase, EC 2.5.1.47, 2.5.1.65
   O-Acetyl-L-serine + Hydrogen sulfide -> acetate + L-cysteine + H+  (cytosol)

6. O-succinylhomoserine lyase reversible
   L-cysteine + O-Succinyl-L-homoserine <-> L-cystathionine + H+ + Succinate  (cytosol)
   Genes: 1229756.3.peg.375

7. Cystathionine G-Lyase, EC 4.4.1.1
   L-cystathionine + H2O -> 2-Oxobutanoate + L-cysteine + Ammonium  (cytosol)
   Genes: g.25724.CDS.143

8. O-succinylhomoserine lyase (elimination), reversible, EC 2.5.1.48, 4.2.99.9, 4.3.1
   H2O + O-Succinyl-L-homoserine <-> 2-Oxobutanoate + H+ + Ammonium + Succinate  (cytosol)
   Genes: g.25724.CDS.297

9. cystathionine b-lyase, EC 4.4.1.8
   L-cystathionine + H2O -> L-homocysteine + Ammonium + pyruvate  (cytosol)
   Genes: 1229756.3.peg.376

10. Cystathionine Beta-Synthase, EC 4.2.1.22
   L-homocysteine + L-serine -> L-cystathionine + H2O  (cytosol)
   Genes: 1229756.3.peg.138

11. homocysteine S-methyltransferase, EC 2.1.1, 2.1.1.10
   S-Adenosyl-L-methionine + L-homocysteine -> S-Adenosyl-L-homocysteine + H+ + L-methionine  (cytosol)
   Genes: 1229756.3.peg.1254

12. S-adenosylhomocysteine nucleosidase reversible, EC 3.2.2.9
   S-Adenosyl-L-homocysteine + H2O <-> Adenine + S-Ribosyl-L-homocysteine  (cytosol)
   Genes: g.25724.CDS.529 and g.25724.CDS.529

13. ribosylhomocysteinase
   H2O + S-Ribosyl-L-homocysteine -> L-homocysteine + D-ribose  (cytosol)

14. Homocysteine Methyltransferase, EC 2.1.1.10
   L-homocysteine + S-Methyl-L-methionine -> H+ + 2 L-methionine  (cytosol)
   Genes: g.25724.CDS.1457

15. Methionine Adenosyltransferase, EC 2.5.1.6
   ATP + H2O + L-methionine -> S-Adenosyl-L-methionine + phosphate + Diphosphate  (cytosol)
   Genes: g.25724.CDS.813

16. S-ribosylhomocysteine cleavage enzyme, EC 4.4.1.21
   S-Ribosyl-L-homocysteine -> 4,5-dihydroxy-2,3-pentanedione + L-homocysteine  (cytosol)
   Genes: g.25724.CDS.48

17. O-succinylhomoserine lyase (H2S), irreversible, EC 2.5.1.-, 2.5.1.48
   Hydrogen sulfide + O-Succinyl-L-homoserine -> H+ + L-homocysteine + Succinate  (cytosol)
   Genes: 1229756.3.peg.375

18. homoserine O-succinyltransferase, EC 2.3.1.46
   L-homoserine + Succinyl-CoA -> CoA + O-Succinyl-L-homoserine  (cytosol)
   Genes: 1229756.3.peg.374

19. 3-Mercaptolactate:NAD+ Oxidoreductase
   3-Mercaptolactate + NAD+ <-> H+ + 3-mercaptopyruvate + NADH  (cytosol)
   Genes: g.25724.CDS.945

20. Serine acetyltransferase (EC 2.3.1.30)
   Acetyl-CoA + L-serine -> O-Acetyl-L-serine + CoA  (cytosol)
   Genes: 1229756.3.peg.140

21. 2-keto-4-methylthiobutyrate transamination, EC 2.6.1.5, 2.6.1.57
   2-keto-4-methylthiobutyrate + L-glutamate(1-) -> 2-Oxoglutarate + L-methionine  (cytosol)
   Genes: g.25724.CDS.1507

Subsystem: Methionine and cysteine metabolism